The Consensus Genome-Scale Metabolic Model of Yeast (hongzhonglu/digital_cell_course): Histidine metabolism
Organism: Saccharomyces cerevisiae S288C
11 reactions and 8 genes.

- ATP + PRPP → 5-phosphoribosyl-ATP + diphosphate in the cytoplasm. ATP phosphoribosyltransferase (EC 2.4.2.17), encoded by HIS1. KEGG R01071; MetaNetX MNXR96132.
- 5-phosphoribosyl-ATP + H2O → 1-(5-phosphoribosyl)-5'-AMP + diphosphate + H+ in the cytoplasm. phosphoribosyl-ATP pyrophosphatase (EC 1.1.1.23, 3.5.4.19, 3.6.1.31), encoded by HIS4. KEGG R04035; MetaNetX MNXR103155.
- 1-(5-phosphoribosyl)-5'-AMP + H2O → 1-(5-phospho-D-ribosyl)-5-[(5-phospho-D-ribosylamino)methylideneamino]imidazole-4-carboxamide in the cytoplasm. phosphoribosyl-AMP cyclohydrolase (EC 1.1.1.23, 3.5.4.19, 3.6.1.31), encoded by HIS4. PMID 7049842. KEGG R04037; MetaNetX MNXR103154.
- 1-(5-phospho-D-ribosyl)-5-[(5-phospho-D-ribosylamino)methylideneamino]imidazole-4-carboxamide → 5-[(5-phospho-1-deoxy-D-ribulos-1-ylamino)methylideneamino]-1-(5-phospho-D-ribosyl)imidazole-4-carboxamide in the cytoplasm. 1-(5-phosphoribosyl)-5-[(5-phosphoribosylamino)methylideneamino)imidazole-4-carboxamide isomerase (EC 5.3.1.16), encoded by HIS6. KEGG R04640; MetaNetX MNXR103169.
- 5-[(5-phospho-1-deoxy-D-ribulos-1-ylamino)methylideneamino]-1-(5-phospho-D-ribosyl)imidazole-4-carboxamide + L-glutamine → AICAR + D-erythro-1-(imidazol-4-yl)glycerol 3-phosphate + H+ + L-glutamate in the cytoplasm. Imidazole-glycerol-3-phosphate synthase (EC 2.4.2.-, 4.1.3.-), encoded by HIS7. KEGG R04558; MetaNetX MNXR100811.
- D-erythro-1-(imidazol-4-yl)glycerol 3-phosphate → 3-(imidazol-4-yl)-2-oxopropyl dihydrogen phosphate + H2O in the cytoplasm. imidazoleglycerol-phosphate dehydratase (EC 4.2.1.19), encoded by HIS3. KEGG R03457; MetaNetX MNXR100813.
- 3-(imidazol-4-yl)-2-oxopropyl dihydrogen phosphate + L-glutamate → 2-oxoglutarate + L-histidinol phosphate in the cytoplasm. histidinol-phosphate transaminase (EC 2.6.1.9), encoded by HIS5. KEGG R03243; MetaNetX MNXR95852.
- H2O + L-histidinol phosphate → L-histidinol + phosphate in the cytoplasm. histidinol-phosphatase (EC 3.1.3.15), encoded by HIS2. KEGG R03013; MetaNetX MNXR100642.
- H2O + L-histidinol + 2 NAD → 3 H+ + L-histidine + 2 NADH in the cytoplasm. histidinol dehydrogenase (EC 1.1.1.23, 3.5.4.19, 3.6.1.31), encoded by HIS4. KEGG R01158; MetaNetX MNXR100587.
- H2O + raffinose → D-fructose + melibiose in the extracellular. raffinose invertase, no gene assigned. PMID 4967422. KEGG R02410; MetaNetX MNXR103420. model.S(612,2007) curated (PR #222)
- H2O + NAD + Imidazole-4-acetaldehyde ⇌ 2 H+ + NADH + Imidazole-4-acetate in the cytoplasm. Imidazole acetaldehyde:NAD+ oxidoreductase (EC 1.2.1.3), encoded by HFD1. KEGG R04065; MetaNetX MNXR95745. added after new annotation (PR #142) | model.S(601,3660) curated (PR #222)

Genes: HIS6, HIS1, HIS4, HIS2, HIS5, HIS7, HIS3, HFD1